D-Glucarate and D-Galactarate Degradation (SMP0397974, PW408729)

Organism: Escherichia coli HS
Category: Metabolite Pathway / Metabolic
Propagated by homology from SMP0000816

Summary:
Galactarate is a naturally occurring dicarboxylic acid analog of D-galactose. E. coli can use both diacid sugars galactarate and D-glucarate as the sole source of carbon for growth. The initial step in the degradation of galactarate is its dehydration to 5-dehydro-4-deoxy-D-glucarate(2--) by galactarate dehydratase. Glucaric acid can also be dehydrated by a glucarate dehydratase resulting in water and 5-dehydro-4-deoxy-D-glucarate(2--). The 5-dehydro-4-deoxy-D-glucarate(2--) is then metabolized by a alpha-dehydro-beta-deoxy-D-glucarate aldolase resulting in pyruvic acid and a tartonate semialdehyde. Pyruvic acid interacts with coenzyme A through a NAD driven Pyruvate dehydrogenase complex resulting in a carbon dioxide, an NADH and an acetyl-CoA. The tartronate semialdehyde interacts with a hydrogen ion through a NADPH driven tartronate semialdehyde reductase resulting in a NADP and a glyceric acid. The glyceric acid is phosphorylated by an ATP-driven glycerate kinase 2 resulting in an ADP, a hydrogen ion and a 2-phosphoglyceric acid. The latter compound is dehydrated by an enolase resulting in the release of water and a phosphoenolpyruvic acid. The phosphoenolpyruvic acid interacts with a hydrogen ion through an ADP driven pyruvate kinase resulting in an ATP and a pyruvic acid. The pyruvic acid then interacts with water and an ATP through a phosphoenolpyruvate synthetase resulting in the release of a hydrogen ion, a phosphate, an AMP and a Phosphoenolpyruvic acid.

References:
PMID 9278503, PMID 16738553, PMID 2407727, PMID 1705543, PMID 9205837, PMID 4942326, PMID 2513001, PMID 16516921, PMID 2674937, PMID 9023191, PMID 9097039, PMID 9097040